Organism: Homo sapiens
Category: Metabolic

Reactions:
1. NADH + Dihydroxyacetone phosphate + Hydrogen Ion => NAD + Glycerol 3-phosphate; enzyme: Glycerol-3-phosphate dehydrogenase [NAD(+)], cytoplasmic (GPD1)
2. Docosanoyl-CoA + Glycerol 3-phosphate => Coenzyme A + LPA(22:0/0:0); enzyme: Glycerol-3-phosphate acyltransferase 1, mitochondrial (GPAM)
3. Isononadecanoyl-CoA + LPA(22:0/0:0) => Coenzyme A + PA(22:0/i-19:0); enzyme: 1-acyl-sn-glycerol-3-phosphate acyltransferase alpha (AGPAT1)
4. Water + PA(22:0/i-19:0) => DG(22:0/i-19:0/0:0) + Phosphate; enzyme: Phosphatidate phosphatase LPIN1 (LPIN1)
5. Isodocosanoyl-CoA + DG(22:0/i-19:0/0:0) => Coenzyme A + TG(22:0/i-19:0/i-22:0); enzyme: Diacylglycerol O-acyltransferase 1 (DGAT1)

Linked pathways:
Glycolysis via Dihydroxyacetone phosphate

Proteins:
Glycerol-3-phosphate acyltransferase 1, mitochondrial (GPAM, Q9HCL2); Glycerol-3-phosphate dehydrogenase [NAD(+)], cytoplasmic (GPD1, P21695); 1-acyl-sn-glycerol-3-phosphate acyltransferase alpha (AGPAT1, Q99943); Diacylglycerol O-acyltransferase 1 (DGAT1, O75907); Phosphatidate phosphatase LPIN1 (LPIN1, Q14693)

Metabolites:
Coenzyme A; DG(22:0/i-19:0/0:0); Dihydroxyacetone phosphate; Docosanoyl-CoA; Glycerol 3-phosphate; Hydrogen Ion; Isodocosanoyl-CoA; Isononadecanoyl-CoA; LPA(22:0/0:0); NAD; NADH; PA(22:0/i-19:0); Phosphate; TG(22:0/i-19:0/i-22:0); Water

Summary:
A triglyceride (TG, triacylglycerol, TAG, or triacylglyceride) is an ester derived from glycerol and three fatty acids. Triglycerides are the main constituents of body fat in humans and other animals, as well as vegetable fat. They are also present in the blood to enable the bidirectional transference of adipose fat and blood glucose from the liver, and are a major component of human skin oils. (Wikipedia) De novo biosynthesis of triglycerides is also known as the phosphatidic acid pathway, and it is mainly associated with the liver and adipose tissue. All membrane-localized enzymes are coloured dark green in the image. First, dihydroxyacetone phosphate (or glycerone phosphate) from glycolysis is used by the cytosolic enzyme glycerol-3-phosphate dehydrogenase [NAD(+)] to synthesize sn-glycerol 3-phosphate. Second, the mitochondrial outer membrane enzyme glycerol-3-phosphate acyltransferase esterifies an acyl-group to the sn-1 position of sn-glycerol 3-phosphate to form 1-acyl-sn-glycerol 3-phosphate (lysophosphatidic acid or LPA). The next three steps are localized to the endoplasmic reticulum membrane. The enzyme 1-acyl-sn-glycerol-3-phosphate acyltransferase converts LPA into phosphatidic acid (1,2-diacyl-sn-glycerol 3-phosphate) by esterifying an acyl-group to the sn-2 position of the glycerol backbone. Next, magnesium-dependent phosphatidate phosphatase catalyzes the conversion of phosphatidic acid into diacylglycerol. Last, the enzyme diacylglycerol O-acyltransferase synthesizes triacylglycerol from diacylglycerol and a fatty acyl-CoA.

References:
PMID 18238778, PMID 21873652, PMID 16214399, PMID 8944226, PMID 24549054, PMID 7772607, PMID 14702039, PMID 17974005

Pathway: De Novo Triacylglycerol Biosynthesis TG(22:0/i-19:0/i-22:0) (SMP0036709, PW037611)